Idiomarina loihiensis L2TR SEED model (ModelSEED/ProjectNotebooks): Threonine and Homoserine Biosynthesis
Organism: Idiomarina loihiensis L2TR
3 reactions and 3 genes.

reaction | equation | compartment | EC | gene rule | PMID
rxn00337: ATP:L-aspartate 4-phosphotransferase | ATP + L-Aspartate + H+ <-> ADP + 4-Phospho-L-aspartate | cytosol | 2.7.2.4 | peg.1805 or peg.2453 | -
rxn01643: L-Aspartate-4-semialdehyde:NADP+ oxidoreductase (phosphorylating) | NADPH + 4-Phospho-L-aspartate -> NADP + Phosphate + L-Aspartate4-semialdehyde | cytosol | 1.2.1.11 | peg.866 | -
rxn01301: L-Homoserine:NAD+ oxidoreductase | NAD + L-Homoserine <-> NADH + H+ + L-Aspartate4-semialdehyde | cytosol | 1.1.1.3 | peg.2453 | -